model_acaldus2 (ruirnunes/MicrobialCommunity): Pentose phosphate pathway
Organism: an organism or community that the file does not name
15 reactions and 17 genes.

1. alpha-D-Glucose 6-phosphate <=> beta-D-Glucose 6-phosphate, EC 5.3.1.9, 5.1.3.15
   alpha-D-Glucose 6-phosphate ⇌ beta-D-Glucose 6-phosphate  (cytoplasmic)
   Genes: Atc_0449

2. beta-D-Glucose 6-phosphate + NADP+ => D-Glucono-1,5-lactone 6-phosphate + NADPH + H+, EC 1.1.1.49, 1.1.1.363
   NADP+ + beta-D-Glucose 6-phosphate → D-Glucono-1,5-lactone 6-phosphate + NADPH + H+  (cytoplasmic)
   Genes: Atc_0952

3. D-Glucono-1,5-lactone 6-phosphate + H2O => 6-Phospho-D-gluconate, EC 3.1.1.31
   D-Glucono-1,5-lactone 6-phosphate + H2O → 6-Phospho-D-gluconate  (cytoplasmic)
   Genes: Atc_0250

4. 6-Phospho-D-gluconate + NADP+ => D-Ribulose 5-phosphate + CO2 + NADPH + H+, EC 1.1.1.44, 1.1.1.351
   NADP+ + 6-Phospho-D-gluconate → D-Ribulose 5-phosphate + NADPH + CO2 + H+  (cytoplasmic)
   Genes: Atc_0953

5. D-Ribose 5-phosphate <=> D-Ribulose 5-phosphate, EC 5.3.1.6
   D-Ribose 5-phosphate ⇌ D-Ribulose 5-phosphate  (cytoplasmic)
   Genes: Atc_0645

6. D-Xylulose 5-phosphate <=> D-Ribulose 5-phosphate, EC 5.1.3.1
   D-Xylulose 5-phosphate ⇌ D-Ribulose 5-phosphate  (cytoplasmic)
   Genes: Atc_0077

7. alpha-D-Glucose 6-phosphate <=> beta-D-Fructose 6-phosphate, EC 5.3.1.9
   alpha-D-Glucose 6-phosphate ⇌ beta-D-Fructose 6-phosphate  (cytoplasmic)
   Genes: Atc_0449

8. beta-D-Fructose 6-phosphate + D-Glyceraldehyde 3-phosphate <=> D-Erythrose 4-phosphate + D-Xylulose 5-phosphate, EC 2.2.1.1
   D-Glyceraldehyde 3-phosphate + beta-D-Fructose 6-phosphate ⇌ D-Erythrose 4-phosphate + D-Xylulose 5-phosphate  (cytoplasmic)
   Genes: Atc_0071

9. Sedoheptulose 7-phosphate + D-Glyceraldehyde 3-phosphate <=> D-Erythrose 4-phosphate + beta-D-Fructose 6-phosphate, EC 2.5.1.54
   D-Glyceraldehyde 3-phosphate + Sedoheptulose 7-phosphate ⇌ D-Erythrose 4-phosphate + beta-D-Fructose 6-phosphate  (cytoplasmic)
   Genes: Atc_0410 or Atc_1390

10. ATP + beta-D-Fructose 6-phosphate => ADP + beta-D-Fructose 1,6-bisphosphate, EC 2.7.1.11
   ATP + beta-D-Fructose 6-phosphate → ADP + beta-D-Fructose 1,6-bisphosphate  (cytoplasmic)
   Genes: Atc_1533

11. beta-D-Fructose 1,6-bisphosphate <=> Glycerone phosphate + D-Glyceraldehyde 3-phosphate, EC 4.1.2.13
   beta-D-Fructose 1,6-bisphosphate ⇌ D-Glyceraldehyde 3-phosphate + Glycerone phosphate  (cytoplasmic)
   Genes: Atc_1531 or Atc_0075

12. Sedoheptulose 7-phosphate + D-Glyceraldehyde 3-phosphate <=> D-Ribose 5-phosphate + D-Xylulose 5-phosphate, EC 2.2.1.1
   D-Glyceraldehyde 3-phosphate + Sedoheptulose 7-phosphate ⇌ D-Ribose 5-phosphate + D-Xylulose 5-phosphate  (cytoplasmic)
   Genes: Atc_0071

13. alpha-D-Ribose 1-phosphate <=> D-Ribose 5-phosphate, EC 5.4.2.7, 5.4.2.2
   alpha-D-Ribose 1-phosphate ⇌ D-Ribose 5-phosphate  (cytoplasmic)
   Genes: Atc_0564

14. ATP + D-Ribose 5-phosphate <=> AMP + 5-Phospho-alpha-D-ribose 1-diphosphate, EC 2.7.6.1
   D-Ribose 5-phosphate + ATP ⇌ AMP + 5-Phospho-alpha-D-ribose 1-diphosphate  (cytoplasmic)
   Genes: Atc_0459

15. beta-D-Fructose 1,6-bisphosphate + H2O => beta-D-Fructose 6-phosphate + Orthophosphate, EC 3.1.3.11
   H2O + beta-D-Fructose 1,6-bisphosphate → Orthophosphate + beta-D-Fructose 6-phosphate  (cytoplasmic)
   Genes: Atc_2865 or Atc_0823 or Atc_0070

Genes: Atc_0449, Atc_0071, Atc_0645, Atc_0077, Atc_0952, Atc_0410, Atc_1390, Atc_0564, Atc_0250, Atc_1531, Atc_0075, Atc_1533, Atc_0953, Atc_0459, Atc_2865, Atc_0823, Atc_0070